A KEGG organism pathway
Organism: Pseudomonas putida ND6 (Prokaryotes > Bacteria > other Gammaproteobacteria > Pseudomonas)
The steps and any description are KEGG's general ones. This genome's genes are matched to them by orthology.

## Reaction sequence 1
1) GTP => Formamidopyrimidine nucleoside triphosphate. GTP + H2O <=> Formamidopyrimidine nucleoside triphosphate (R00428, EC 3.5.4.16). Catalysed by GTP cyclohydrolase IA: YSA_00545, YSA_02104; GTP cyclohydrolase IB: YSA_11080.
2) Formamidopyrimidine nucleoside triphosphate => 2,5-Diaminopyrimidine nucleoside triphosphate. Formamidopyrimidine nucleoside triphosphate + H2O <=> 2,5-Diaminopyrimidine nucleoside triphosphate + Formate (R05046, EC 3.5.4.16). Catalysed by GTP cyclohydrolase IA: YSA_00545, YSA_02104; GTP cyclohydrolase IB: YSA_11080.
3) 2,5-Diaminopyrimidine nucleoside triphosphate <=> 2,5-Diamino-6-(5'-triphosphoryl-3',4'-trihydroxy-2'-oxopentyl)-amino-4-oxopyrimidine (R05048, EC 3.5.4.16). Catalysed by GTP cyclohydrolase IA: YSA_00545, YSA_02104; GTP cyclohydrolase IB: YSA_11080.
4) 2,5-Diamino-6-(5'-triphosphoryl-3',4'-trihydroxy-2'-oxopentyl)-amino-4-oxopyrimidine => 7,8-Dihydroneopterin 3'-triphosphate. 7,8-Dihydroneopterin 3'-triphosphate + H2O <=> 2,5-Diamino-6-(5'-triphosphoryl-3',4'-trihydroxy-2'-oxopentyl)-amino-4-oxopyrimidine (R04639, EC 3.5.4.16). Catalysed by GTP cyclohydrolase IA: YSA_00545, YSA_02104; GTP cyclohydrolase IB: YSA_11080.
5) 7,8-Dihydroneopterin 3'-triphosphate => 6-Carboxy-5,6,7,8-tetrahydropterin. 7,8-Dihydroneopterin 3'-triphosphate + H2O <=> 6-Carboxy-5,6,7,8-tetrahydropterin + Acetaldehyde + Triphosphate (R09959, EC 4.1.2.50). Catalysed by 6-pyruvoyltetrahydropterin/6-carboxytetrahydropterin synthase: YSA_01143.
6) 6-Carboxy-5,6,7,8-tetrahydropterin => 7-Carboxy-7-carbaguanine. 6-Carboxy-5,6,7,8-tetrahydropterin <=> 7-Carboxy-7-carbaguanine + Ammonia (R10002, EC 4.3.99.3). Catalysed by 7-carboxy-7-deazaguanine synthase: YSA_07532.
7) 7-Carboxy-7-carbaguanine => 7-Cyano-7-carbaguanine. 2 ATP + Ammonia + 7-Carboxy-7-carbaguanine <=> 2 AMP + 2 Diphosphate + 7-Cyano-7-carbaguanine (R09978, EC 6.3.4.20). Catalysed by 7-cyano-7-deazaguanine synthase: YSA_07533.
8) 7-Cyano-7-carbaguanine => 7-Aminomethyl-7-carbaguanine. 7-Aminomethyl-7-carbaguanine + 2 NADP+ <=> 7-Cyano-7-carbaguanine + 2 NADPH + 2 H+ (R07605, EC 1.7.1.13). Catalysed by 7-cyano-7-deazaguanine reductase: YSA_01462.

## Reaction sequence 2
1) GTP => (8S)-3',8-Cyclo-7,8-dihydroguanosine 5'-triphosphate. GTP + S-Adenosyl-L-methionine + Reduced acceptor <=> (8S)-3',8-Cyclo-7,8-dihydroguanosine 5'-triphosphate + 5'-Deoxyadenosine + L-Methionine + Acceptor (R09394, EC 4.1.99.22). Catalysed by GTP 3',8-cyclase: YSA_01889, YSA_07706.
2) (8S)-3',8-Cyclo-7,8-dihydroguanosine 5'-triphosphate => Precursor Z. (8S)-3',8-Cyclo-7,8-dihydroguanosine 5'-triphosphate + H2O <=> Precursor Z + Diphosphate (R11372, EC 4.6.1.17). Catalysed by cyclic pyranopterin monophosphate synthase: YSA_03080.
3) Precursor Z => Molybdopterin. Precursor Z + 2 Thiocarboxy-[sulfur-carrier protein] <=> Molybdopterin + 2 Sulfur-carrier protein (R09395, EC 2.8.1.12). Catalysed by molybdopterin synthase catalytic subunit: YSA_03077.
4) Molybdopterin => Adenylated molybdopterin. ATP + Molybdopterin <=> Diphosphate + Adenylated molybdopterin (R09726, EC 2.7.7.75). Catalysed by molybdopterin adenylyltransferase: YSA_01533, YSA_07704.
5) Adenylated molybdopterin => Molybdoenzyme molybdenum cofactor. Adenylated molybdopterin + Molybdate <=> Molybdoenzyme molybdenum cofactor + AMP + H2O (R09735, EC 2.10.1.1). Catalysed by molybdopterin molybdotransferase: YSA_01531.

## Reaction sequence 3 (genes listed for only part of it)
1) GTP => Formamidopyrimidine nucleoside triphosphate. Reaction R00428 (YSA_00545, YSA_02104, YSA_11080), as in step 1 of reaction sequence 1.
2) Formamidopyrimidine nucleoside triphosphate => 2,5-Diaminopyrimidine nucleoside triphosphate. Reaction R05046 (YSA_00545, YSA_02104, YSA_11080), as in step 2 of reaction sequence 1.
3) 2,5-Diaminopyrimidine nucleoside triphosphate => 2,5-Diamino-6-(5'-triphosphoryl-3',4'-trihydroxy-2'-oxopentyl)-amino-4-oxopyrimidine. Reaction R05048 (YSA_00545, YSA_02104, YSA_11080), as in step 3 of reaction sequence 1.
4) 2,5-Diamino-6-(5'-triphosphoryl-3',4'-trihydroxy-2'-oxopentyl)-amino-4-oxopyrimidine => 7,8-Dihydroneopterin 3'-triphosphate. Reaction R04639 (YSA_00545, YSA_02104, YSA_11080), as in step 4 of reaction sequence 1.
5) 7,8-Dihydroneopterin 3'-triphosphate => Dihydroneopterin phosphate. Reaction R04638. No gene is listed for this step.
6) Dihydroneopterin phosphate => 7,8-Dihydroneopterin. Reaction R04621. No gene is listed for this step.
7) 7,8-Dihydroneopterin => 6-(Hydroxymethyl)-7,8-dihydropterin. 7,8-Dihydroneopterin <=> Glycolaldehyde + 6-(Hydroxymethyl)-7,8-dihydropterin (R03504, EC 4.1.2.25). Catalysed by 7,8-dihydroneopterin aldolase/epimerase/oxygenase: YSA_05795.
8) 6-(Hydroxymethyl)-7,8-dihydropterin => 6-Hydroxymethyl-7,8-dihydropterin diphosphate. ATP + 6-(Hydroxymethyl)-7,8-dihydropterin <=> AMP + 6-Hydroxymethyl-7,8-dihydropterin diphosphate (R03503, EC 2.7.6.3). Catalysed by 2-amino-4-hydroxy-6-hydroxymethyldihydropteridine diphosphokinase: YSA_03356, YSA_05797.
9) From the product of step 7: 6-(Hydroxymethyl)-7,8-dihydropterin => Dihydropteroate. 6-(Hydroxymethyl)-7,8-dihydropterin + 4-Aminobenzoate <=> Dihydropteroate + H2O (R03066, EC 2.5.1.15). Catalysed by dihydropteroate synthase: YSA_03401.
10) From the product of step 8: 6-Hydroxymethyl-7,8-dihydropterin diphosphate => Dihydropteroate. 6-Hydroxymethyl-7,8-dihydropterin diphosphate + 4-Aminobenzoate <=> Diphosphate + Dihydropteroate (R03067, EC 2.5.1.15). Catalysed by dihydropteroate synthase: YSA_03401.
11) Dihydropteroate => Dihydrofolate. ATP + Dihydropteroate + L-Glutamate <=> ADP + Orthophosphate + Dihydrofolate (R02237, EC 6.3.2.12, 6.3.2.17). Catalysed by dihydrofolate synthase / folylpolyglutamate synthase: YSA_01832.
12) Dihydrofolate <=> Tetrahydrofolate. Tetrahydrofolate + NAD+ <=> Dihydrofolate + NADH + H+ (R00936, EC 1.5.1.3). Catalysed by dihydrofolate reductase: YSA_04399; dihydromonapterin reductase / dihydrofolate reductase: YSA_03200. Alternatively: Tetrahydrofolate + NADP+ <=> Dihydrofolate + NADPH + H+ (R00939, EC 1.5.1.3). Catalysed by dihydrofolate reductase: YSA_04399; dihydromonapterin reductase / dihydrofolate reductase: YSA_03200.

## Further reactions
* GTP => 2,5-Diamino-6-(5-phospho-D-ribosylamino)pyrimidin-4(3H)-one. GTP + 4 H2O <=> Formate + 2,5-Diamino-6-(5-phospho-D-ribosylamino)pyrimidin-4(3H)-one + 2 Orthophosphate (R00425, EC 3.5.4.25). Catalysed by GTP cyclohydrolase II: YSA_06062; 3,4-dihydroxy 2-butanone 4-phosphate synthase / GTP cyclohydrolase II: YSA_06051, YSA_09281.
* 7,8-Dihydroneopterin 3'-triphosphate => 6-Pyruvoyltetrahydropterin. 7,8-Dihydroneopterin 3'-triphosphate <=> 6-Pyruvoyltetrahydropterin + Triphosphate (R04286, EC 4.2.3.12). Catalysed by 6-pyruvoyltetrahydropterin/6-carboxytetrahydropterin synthase: YSA_01143.
* 7,8-Dihydroneopterin => 7,8-Dihydroxanthopterin. 7,8-Dihydroneopterin + Oxygen <=> 7,8-Dihydroxanthopterin + Formate + Glycolaldehyde (R11037, EC 1.13.11.81). Catalysed by 7,8-dihydroneopterin aldolase/epimerase/oxygenase: YSA_05795.
* 7,8-Dihydroneopterin <=> 7,8-Dihydromonapterin (R11073, EC 5.1.99.8). Catalysed by 7,8-dihydroneopterin aldolase/epimerase/oxygenase: YSA_05795.
* 7,8-Dihydromonapterin => 5,6,7,8-Tetrahydromonapterin. 5,6,7,8-Tetrahydromonapterin + NADP+ <=> 7,8-Dihydromonapterin + NADPH + H+ (R11019, EC 1.5.1.50). Catalysed by dihydromonapterin reductase / dihydrofolate reductase: YSA_03200.
* Dihydrofolate <=> Folate. Dihydrofolate + NAD+ <=> Folate + NADH + H+ (R02235, EC 1.5.1.3). Catalysed by dihydrofolate reductase: YSA_04399.
* Folate => Tetrahydrofolate. Tetrahydrofolate + 2 NAD+ <=> Folate + 2 NADH + 2 H+ (R00937, EC 1.5.1.3). Catalysed by dihydrofolate reductase: YSA_04399.
* Tetrahydrofolate <=> THF-L-glutamate. ATP + Tetrahydrofolate + L-Glutamate <=> ADP + Orthophosphate + THF-L-glutamate (R00942, EC 6.3.2.17). Catalysed by dihydrofolate synthase / folylpolyglutamate synthase: YSA_01832.
* Folate => Tetrahydrofolate. Tetrahydrofolate + 2 NADP+ <=> Folate + 2 NADPH + 2 H+ (R00940, EC 1.5.1.3). Catalysed by dihydrofolate reductase: YSA_04399.
* Dihydrofolate <=> Folate. Dihydrofolate + NADP+ <=> Folate + NADPH + H+ (R02236, EC 1.5.1.3). Catalysed by dihydrofolate reductase: YSA_04399.
* Tetrahydrobiopterin => 4a-Hydroxytetrahydrobiopterin. L-Phenylalanine + Tetrahydrobiopterin + Oxygen <=> L-Tyrosine + 4a-Hydroxytetrahydrobiopterin (R07211, EC 1.14.16.1). Catalysed by phenylalanine-4-hydroxylase: YSA_07921.
* 4a-Hydroxytetrahydrobiopterin => Dihydrobiopterin. 4a-Hydroxytetrahydrobiopterin <=> Dihydrobiopterin + H2O (R04734, EC 4.2.1.96). Catalysed by 4a-hydroxytetrahydrobiopterin dehydratase: YSA_07920.
* 7,8-Dihydrobiopterin => Tetrahydrobiopterin. Tetrahydrobiopterin + NADP+ <=> 7,8-Dihydrobiopterin + NADPH + H+ (R11765, EC 1.5.1.3). Catalysed by dihydrofolate reductase: YSA_04399.
* Molybdoenzyme molybdenum cofactor => Guanylyl molybdenum cofactor. Molybdoenzyme molybdenum cofactor + GTP <=> Guanylyl molybdenum cofactor + Diphosphate (R11581, EC 2.7.7.77). Catalysed by molybdenum cofactor guanylyltransferase: YSA_11289.
* Molybdoenzyme molybdenum cofactor => Cytidylyl molybdenum cofactor. Molybdoenzyme molybdenum cofactor + CTP <=> Cytidylyl molybdenum cofactor + Diphosphate (R11582, EC 2.7.7.76). Catalysed by molybdenum cofactor cytidylyltransferase: YSA_08372.
* Chorismate => 4-Amino-4-deoxychorismate. Chorismate + L-Glutamine <=> 4-Amino-4-deoxychorismate + L-Glutamate (R01716, EC 2.6.1.85). Catalysed by para-aminobenzoate synthetase component I: YSA_01169.
* 4-Amino-4-deoxychorismate => 4-Aminobenzoate. 4-Amino-4-deoxychorismate <=> 4-Aminobenzoate + Pyruvate (R05553, EC 4.1.3.38). Catalysed by 4-amino-4-deoxychorismate lyase: YSA_01900.
* THF-polyglutamate <=> THF-polyglutamate. ATP + THF-polyglutamate(n) + L-Glutamate <=> ADP + Orthophosphate + THF-polyglutamate(n+1) (R04241, EC 6.3.2.17). Catalysed by dihydrofolate synthase / folylpolyglutamate synthase: YSA_01832.

Name of this pathway: Folate biosynthesis - Pseudomonas putida ND6
KEGG pathway ppi00790
Class: Metabolism > Metabolism of cofactors and vitamins

## Modules complete in this genome
* Molybdenum cofactor biosynthesis, GTP => molybdenum cofactor (M00880)
* PreQ1 biosynthesis, GTP => 7-Aminomethyl-7-deazaguanine (M00988)
